One subsystem of GCA_000011065.1 (dienerlab/2026_strain_course), a genome-scale metabolic model of an organism or community that the file does not name: 13 reactions and 2 genes.

1. Adenosine aminohydrolase, EC 3.5.4.4
   H+ + H2O + Adenosine => NH3 + Inosine  (cytosol)
   Genes: AE015928_1_4502

2. inosine:phosphate alpha-D-ribosyltransferase, EC 2.4.2.1
   Phosphate + Inosine <=> Ribose 1-phosphate + HYXN  (cytosol)
   Genes: AE015928_1_1929 or AE015928_1_4502

3. Deoxyinosine:orthophosphate ribosyltransferase, EC 2.4.2.1
   Phosphate + Deoxyinosine <=> HYXN + deoxyribose-1-phosphate  (cytosol)
   Genes: AE015928_1_1929 or AE015928_1_4502

4. Deoxyguanosine:orthophosphate ribosyltransferase, EC 2.4.2.1
   Phosphate + Deoxyguanosine <=> Guanine + deoxyribose-1-phosphate  (cytosol)
   Genes: AE015928_1_1929 or AE015928_1_4502

5. guanosine:phosphate alpha-D-ribosyltransferase, EC 2.4.2.1
   Phosphate + Guanosine <=> Ribose 1-phosphate + Guanine  (cytosol)
   Genes: AE015928_1_1929 or AE015928_1_4502

6. Adenosine:phosphate alpha-D-ribosyltransferase, EC 2.4.2.1
   Phosphate + Adenosine <=> Adenine + Ribose 1-phosphate  (cytosol)
   Genes: AE015928_1_1929 or AE015928_1_4502

7. Deoxyadenosine:orthophosphate ribosyltransferase, EC 2.4.2.1
   Phosphate + Deoxyadenosine <=> Adenine + deoxyribose-1-phosphate  (cytosol)
   Genes: AE015928_1_1929 or AE015928_1_4502

8. deoxyuridine:orthophosphate 2-deoxy-D-ribosyltransferase, EC 2.4.2.1
   Phosphate + Deoxyuridine <=> Uracil + deoxyribose-1-phosphate  (cytosol)
   Genes: AE015928_1_1929 or AE015928_1_4502

9. purine-nucleoside:phosphate ribosyltransferase, EC 2.4.2.1
   Phosphate + Nebularine <=> Ribose 1-phosphate + Purine  (cytosol)
   Genes: AE015928_1_1929 or AE015928_1_4502

10. N-Ribosylnicotinamide:orthophosphate ribosyltransferase, EC 2.4.2.1
   Phosphate + N-Ribosylnicotinamide => H+ + Ribose 1-phosphate + Nicotinamide  (cytosol)
   Genes: AE015928_1_1929 or AE015928_1_4502

11. Nicotinate D-ribonucleoside:orthophosphate ribosyltransferase, EC 2.4.2.1
   Phosphate + Nicotinate D-ribonucleoside => H+ + Ribose 1-phosphate + Niacin  (cytosol)
   Genes: AE015928_1_1929 or AE015928_1_4502

12. Xanthosine:orthophosphate ribosyltransferase, EC 2.4.2.1
   Phosphate + Xanthosine => Ribose 1-phosphate + XAN  (cytosol)
   Genes: AE015928_1_1929 or AE015928_1_4502

13. Deoxyadenosine aminohydrolase, EC 3.5.4.4
   H+ + H2O + Deoxyadenosine => NH3 + Deoxyinosine  (cytosol)
   Genes: AE015928_1_4502

Genes: AE015928_1_4502, AE015928_1_1929

Subsystem: purine deoxyribonucleosides degradation I